Protein export - Mesorhizobium sp. WSM4904
KEGG pathway mews03060
Organism: Mesorhizobium sp. WSM4904 (Prokaryotes > Bacteria > Alphaproteobacteria > Mesorhizobium)
Projected from a reference pathway through KEGG orthologs, so not all of it need apply to this organism.
Only part of this genome's gene assignments is listed here.
Class: Genetic Information Processing > Folding, sorting and degradation

[Genes]
* ffs (QAZ47_00325): signal recognition particle 4.5S RNA [K01983]
* secA (QAZ47_09610): preprotein translocase subunit SecA [K03070; EC 7.4.2.8]
* secB (QAZ47_04055): preprotein translocase subunit SecB [K03071]
* secE (QAZ47_20790): preprotein translocase subunit SecE [K03073]
* secG (QAZ47_20555): preprotein translocase subunit SecG [K03075]
* secY (QAZ47_20970): preprotein translocase subunit SecY [K03076]
* lepB (QAZ47_05545): signal peptidase I [K03100; EC 3.4.21.89]
* lepB (QAZ47_26695): signal peptidase I [K03100; EC 3.4.21.89]
* lspA (QAZ47_10435): signal peptidase II [K03101; EC 3.4.23.36]
* ffh (QAZ47_04440): signal recognition particle subunit SRP54 [K03106; EC 3.6.5.4]
* ftsY (QAZ47_04630): fused signal recognition particle receptor [K03110]
* tatB (QAZ47_18185): sec-independent protein translocase protein TatB [K03117]
* tatC (QAZ47_18190): sec-independent protein translocase protein TatC [K03118]
* yajC (QAZ47_18220): preprotein translocase subunit YajC [K03210]
* yidC (QAZ47_03165): YidC/Oxa1 family membrane protein insertase [K03217]
* secDF (QAZ47_18225): SecD/SecF fusion protein [K12257]
